Nucleotide salvage pathway in Lactococcus lactis subsp cremoris MG1363
Subsystem of AGORA2 Lactococcus lactis subsp cremoris MG1363, a genome-scale metabolic model of Lactococcus lactis subsp cremoris MG1363, version 2.01. It holds 4 reactions and 5 genes.
Reactions are grouped by the subsystem they have in other AGORA2 strains.

1. Adenine Phosphoribosyltransferase, EC 2.4.2.7, 2.4.2.8
   Adenine + 5-Phospho-alpha-D-ribose 1-diphosphate → AMP + Diphosphate  (cytoplasm)
   Genes: LLMG_RS03160

2. Guanine Phosphoribosyltransferase, EC 2.4.2.22, 2.4.2.7, 2.4.2.8
   Guanine + 5-Phospho-alpha-D-ribose 1-diphosphate → GMP + Diphosphate  (cytoplasm)
   Genes: LLMG_RS05050 or LLMG_RS00090

3. Hypoxanthine Phosphoribosyltransferase (Hypoxanthine), EC 2.4.2.8
   Hypoxanthine + 5-Phospho-alpha-D-ribose 1-diphosphate → IMP + Diphosphate  (cytoplasm)
   Genes: LLMG_RS05050 or LLMG_RS00090

4. uracil phosphoribosyltransferase, EC 2.4.2.9
   5-Phospho-alpha-D-ribose 1-diphosphate + uracil → Diphosphate + UMP  (cytoplasm)
   Genes: LLMG_RS04550 and (LLMG_RS04550 or LLMG_RS10940)

Genes: LLMG_RS03160, LLMG_RS05050, LLMG_RS00090, LLMG_RS04550, LLMG_RS10940